One subsystem of SRR9275450.asm1 (Gibbons-Lab/2021_microbiome_course_data), a genome-scale metabolic model of an organism or community that the file does not name: 13 reactions and 8 genes.
The model file names no subsystems; reactions are grouped by the subsystem or pathway that their identifiers have in BiGG, VMH, KEGG or MetaCyc, so a group may be only a fragment of its pathway.

- N-Acetyl-D-glucosamine + ATP -> N-Acetyl-D-glucosamine 6-phosphate + ADP + H+ in the cytosol. N-acetylglucosamine kinase (EC 2.7.1.59), no gene assigned. Rhea 17417, 17418; KEGG R01201; MetaNetX MNXR95249.
- D-Alanyl-D-alanine + H2O -> 2 D-Alanine in the cytosol. D-alanine-D-alanine dipeptidase (EC 3.4.13.22), encoded by k141_69_83. Rhea 20661, 20662; KEGG R07651; MetaNetX MNXR95675.
- L-alanine-L-glutamate + H2O -> L-Alanine + L-Glutamate in the cytosol. L-alanyl-gamma-L-glutamate peptidase (EC 3.4.13.18), no gene assigned. Rhea 29335, 29336; MetaNetX MNXR101011.
- H2O + Two disacharide linked murein units, tripeptide crosslinked tetrapeptide (A2pm->D-ala) (middle of chain) -> Two linked disacharide tetrapeptide and tripeptide murein units (uncrosslinked, middle of chain) in the periplasm. Murein D,D-endopeptidase (murein3px4p) (periplasm), no gene assigned. MetaNetX MNXR101435.
- Two linked disacharide tetrapeptide and tripeptide murein units (uncrosslinked, middle of chain) -> N-Acetyl-D-glucosamine(anhydrous)N-Acetylmuramyl-tripeptide + N-Acetyl-D-glucosamine(anhydrous)N-Acetylmuramyl-tetrapeptide in the periplasm. Murein lytic transglycosylase (murein4p3p) (periplasm), no gene assigned. MetaNetX MNXR143246.
- N-Acetyl-D-glucosamine(anhydrous)N-Acetylmuramyl-tripeptide + H2O -> L-alanine-D-glutamate-meso-2,6-diaminoheptanedioate + N-Acetyl-D-glucosamine(anhydrous)N-Acetylmuramic acid in the periplasm. N-Acetyl-D-glucosamine(anhydrous)N-Acetylmuramyl-tripeptide amidase (periplasm), no gene assigned. MetaNetX MNXR95543.
- L-alanine-D-glutamate-meso-2,6-diaminoheptanedioate [periplasm] + ATP [cytosol] + H2O [cytosol] -> L-alanine-D-glutamate-meso-2,6-diaminoheptanedioate [cytosol] + ADP [cytosol] + H+ [cytosol] + Phosphate [cytosol]. Tripeptide (LalaDgluMdap) transport via ABC system (periplasm), encoded by k141_59_38 or (k141_59_38 and k141_68_167) or (k141_12_73 and k141_53_17 and k141_59_38) or (k141_53_17 and k141_59_38 and k141_68_167) or (k141_53_17 and k141_68_164 and k141_68_167) or (k141_59_38 and k141_68_167 and k141_68_168). MetaNetX MNXR94970.
- L-alanine-D-glutamate-meso-2,6-diaminoheptanedioate + ATP + UDP-N-acetylmuramate -> ADP + H+ + Phosphate + UDP-N-acetylmuramoyl-L-alanyl-D-gamma-glutamyl-meso-2,6-diaminopimelate in the cytosol. UDP-N-acetylmuramate:L-alanyl-gamma-D-glutamyl-meso-diaminopimelate ligase, encoded by k141_61_34. MetaNetX MNXR143440.
- N-Acetyl-D-glucosamine(anhydrous)N-Acetylmuramyl-tetrapeptide + H2O -> L-alanine-D-glutamate-meso-2,6-diaminoheptanedioate-D-alanine + N-Acetyl-D-glucosamine(anhydrous)N-Acetylmuramic acid in the periplasm. N-Acetyl-D-glucosamine(anhydrous)N-Acetylmuramyl-tetrapeptide amidase (periplasm), no gene assigned. MetaNetX MNXR95546.
- L-alanine-D-glutamate-meso-2,6-diaminoheptanedioate-D-alanine [periplasm] + ATP [cytosol] + H2O [cytosol] -> L-alanine-D-glutamate-meso-2,6-diaminoheptanedioate-D-alanine [cytosol] + ADP [cytosol] + H+ [cytosol] + Phosphate [cytosol]. Tetrapeptide (LalaDgluMdapDala) transport via ABC system (periplasm), encoded by k141_59_38 or (k141_59_38 and k141_68_167) or (k141_12_73 and k141_59_38 and k141_68_168) or (k141_59_38 and k141_68_167 and k141_68_168) or (k141_68_164 and k141_68_167 and k141_68_168). MetaNetX MNXR95050.
- L-alanine-D-glutamate-meso-2,6-diaminoheptanedioate-D-alanine + ATP + UDP-N-acetylmuramate -> ADP + H+ + Phosphate + UDP-N-acetylmuramoyl-L-alanyl-D-gamma-glutamyl-meso-2,6-diaminopimelate-D-alanine in the cytosol. UDP-N-acetylmuramate:L-alanyl-gamma-D-glutamyl-meso-diaminopimelate-D-alanine ligase, encoded by k141_61_34. MetaNetX MNXR143441.
- H2O + UDP-N-acetylmuramoyl-L-alanyl-D-gamma-glutamyl-meso-2,6-diaminopimelate-D-alanine -> D-Alanine + UDP-N-acetylmuramoyl-L-alanyl-D-gamma-glutamyl-meso-2,6-diaminopimelate in the cytosol. UDP-N-acetylmuramoyl-L-alanyl-D-gamma-glutamyl-meso-2,6-diaminopimelate-D-alanine L,D-carboxypeptidase, no gene assigned. MetaNetX MNXR105116.
- H2O + Two disacharide linked murein units, pentapeptide corsslinked tripeptide (A2pm->A2pm) (middle of chain) -> Two linked disacharide pentapeptide and tripeptide murein units (uncrosslinked, middle of chain) in the periplasm. Murein L,D-endopeptidase (murein5px3p) (periplasm), no gene assigned. MetaNetX MNXR143243.

Genes: k141_59_38, k141_68_167, k141_12_73, k141_53_17, k141_68_164, k141_68_168, k141_69_83, k141_61_34

Subsystem: Murein Recycling